A KEGG organism pathway
Organism: Alteromonas macleodii Balearic Sea AD45 (Prokaryotes > Bacteria > other Gammaproteobacteria > Alteromonas)
The steps and any description are KEGG's general ones. This genome's genes are matched to them by orthology.

[Interactions and regulation (reference wiring, genes placed by orthology)]
  AMBAS45_18815 [ampC] inhibits beta-Lactam antibiotics.
  beta-Lactam antibiotics indirectly activates AMBAS45_02815 [ampG].
  AMBAS45_02815 [ampG] indirectly activates AMBAS45_08085 [nagZ].

[Genes]
  AMBAS45_02815: putative muropeptide transport protein [K08218]
  AMBAS45_02430: beta-hexosaminidase
  AMBAS45_08085: beta-hexosaminidase [K01207; EC 3.2.1.52]
  AMBAS45_18815: beta-lactamase [K01467; EC 3.5.2.6]

This pathway is beta-Lactam resistance - Alteromonas macleodii Balearic Sea AD45.
KEGG pathway amb01501
Class: Human Diseases > Drug resistance: antimicrobial
